Fructose and mannose metabolism in Homo sapiens
Subsystem of blankName (saracardoso/Metabolic_Models), a genome-scale metabolic model of Homo sapiens. It holds 17 reactions and 27 genes.

- ATP + glyceraldehyde => ADP + GAP + H+ in the cytosol. MAR00454 (EC 2.7.1.28), no gene assigned. PMID 12125098. KEGG R01059; MetaNetX MNXR104940. Closed in the default model.
- D-glucitol + NAD+ <=> fructose + H+ + NADH in the cytosol. MAR04315 (EC 1.1.1.14), encoded by SORD. KEGG R00875; MetaNetX MNXR104283.
- ATP + fructose => ADP + fructose-6-phosphate + H+ in the cytosol. MAR04319 (EC 2.7.1.1), encoded by HKDC1 or HK1 or HK2 or HK3. PMID 16906315, 7061426, 7150652, 8717435. KEGG R00760; MetaNetX MNXR100614. Closed in the default model.
- ATP + fructose-6-phosphate => ADP + fructose-2,6-bisphosphate + H+ in the cytosol. MAR04297 (EC 2.7.1.105), encoded by PFKFB4 or PFKFB2 or PFKFB1 or PFKFB3. PMID 7506254, 7688733. KEGG R00757; MetaNetX MNXR102508. Closed in the default model.
- fructose-2,6-bisphosphate + H2O => fructose-6-phosphate + Pi in the cytosol. MAR04706 (EC 3.1.3.46, 3.1.3.11), encoded by TIGAR or DLX4 or PFKFB4 or PFKFB2 or PFKFB1 or PFKFB3. PMID 11245921, 12379646, 15170386, 15581487, 16316985, 2837207. KEGG R00763; MetaNetX MNXR106671, MNXR99466. Closed in the default model.
- fructose-6-phosphate <=> mannose-6-phosphate in the cytosol. MAR04383 (EC 5.3.1.8), encoded by MPI. PMID 10571009, 12231825, 15033941, 2085314, 7702210, 8381960. KEGG R00772; MetaNetX MNXR101382, MNXR106679.
- mannose-6-phosphate => mannose-1-phosphate in the cytosol. MAR04385 (EC 5.4.2.8), encoded by POLR3H or PMM1 or PMM2. PMID 10593562, 12889654, 15361947. KEGG R01818; MetaNetX MNXR101729.
- GDP + H+ + mannose-1-phosphate => GDP-mannose + Pi in the cytosol. MAR04386 (EC 2.7.7.22, 2.7.7.13), encoded by GMPPA or RNF123 or GMPPB or AMIGO3. PMID 13876695. KEGG R00883; MetaNetX MNXR101376.
- GDP-mannose => GDP-4-dehydro-6-deoxy-D-mannose + H2O in the cytosol. MAR04399 (EC 4.2.1.47), encoded by GMDS. PMID 9893952. KEGG R00888; MetaNetX MNXR100377.
- GDP-4-dehydro-6-deoxy-D-mannose + H+ + NADH => GDP-L-fucose + NAD+ in the cytosol. MAR04400 (EC 1.1.1.271), encoded by GFUS. PMID 10410995, 2428310, 9603974. KEGG R05692; MetaNetX MNXR100108, MNXR105384.
- GDP-L-fucose + PPi <=> GTP + H+ + L-fucose-1-phosphate in the cytosol. MAR04401 (EC 2.7.7.30), encoded by TNNI3K or FPGT or FPGT-TNNI3K. PMID 5646162, 6251080. KEGG R01951; MetaNetX MNXR99061.
- 6-deoxy-L-galactose + ATP <=> ADP + H+ + L-fucose-1-phosphate in the cytosol. MAR04402 (EC 2.7.1.52), encoded by FCSK. PMID 12056818, 12413479. KEGG R03161; MetaNetX MNXR107992, MNXR99595.
- GDP-4-dehydro-6-deoxy-D-mannose + H+ + NADPH => GDP-L-fucose + NADP+ in the cytosol. MAR08768 (EC 1.1.1.271), encoded by GFUS. KEGG R05692; MetaNetX MNXR100108.
- GTP + H+ + mannose-1-phosphate => GDP-mannose + PPi in the cytosol. MAR04387 (EC 2.7.7.13), encoded by GMPPA or GMPPB or AMIGO3. PMID 10025667, 8549746, 9451026. KEGG R00885; MetaNetX MNXR101375. Closed in the default model.
- D-glucitol + NADP+ <=> glucose + H+ + NADPH in the cytosol. MAR04316 (EC 1.1.1.21), encoded by AKR1B1 or AKR1B10. KEGG R01787; MetaNetX MNXR104287.
- ATP + mannose => ADP + H+ + mannose-6-phosphate in the cytosol. MAR04490 (EC 2.7.1.1), encoded by HKDC1 or HK1 or HK2 or HK3. PMID 16906315, 7061426, 7150652, 8717435. KEGG R01326; MetaNetX MNXR95795.
- D-glucitol + NAD+ => glucose + H+ + NADH in the cytosol. Aldehyde Reductase (EC 1.1.1.21), no gene assigned. PMID 9537432. MetaNetX MNXR103511. Closed in the default model.